AGORA2 Bacillus cereus MSX D12: Tryptophan metabolism
Organism: Bacillus cereus MSX D12
19 reactions and 45 genes.

1. Acetyl Coenzyme A C-Acetyltransferase, EC 2.3.1.9
   2 Acetyl-CoA <=> Acetoacetyl-CoA + CoA  (cytosol)
   Genes: II9_RS01215 or (II9_RS10330 or II9_RS07910 or II9_RS02810) or (WP_001206325.1 or II9_RS10330 or WP_000552083.1 or II9_RS02810 or II9_RS07910 or WP_001078015.1 or WP_000047988.1)
   Rhea 21039; KEGG R00238; MetaNetX MNXR95194

2. 2-Aminomuconate Reductase, EC 1.5.1.-
   2-aminomuconate(2-) + H2O + H+ + NADPH => 2-oxoadipate(2-) + NADP+ + Ammonium  (cytosol)
   Genes: WP_000259550.1
   KEGG R01938; MetaNetX MNXR95807

3. anthranilate synthase, EC 4.1.3.27
   chorismate + L-glutamine => anthranilate + L-glutamate + H+ + Pyruvate  (cytosol)
   Genes: 1053222.3.4214_2.peg or 1053222.3.4215_1.peg
   MetaNetX MNXR32743

4. anthranilate phosphoribosyltransferase, EC 2.4.2.18
   anthranilate + 5-Phospho-alpha-D-ribose 1-diphosphate => Diphosphate + N-(5-Phospho-D-ribosyl)anthranilate  (cytosol)
   Genes: 1053222.3.4213_5.peg
   MetaNetX MNXR68365

5. phosphoribosylanthranilate isomerase, EC 5.3.1.24
   N-(5-Phospho-D-ribosyl)anthranilate <=> 1-(2-Carboxyphenylamino)-1-deoxy-D-ribulose 5-phosphate  (cytosol)
   Genes: 1053222.3.4211_6.peg
   MetaNetX MNXR4422

6. indole-3-glycerol-phosphate synthase, EC 4.1.1.48
   1-(2-Carboxyphenylamino)-1-deoxy-D-ribulose 5-phosphate + H+ => C-(3-Indolyl)-glycerol 3-phosphate + CO2 + H2O  (cytosol)
   Genes: 1053222.3.4212_9.peg
   MetaNetX MNXR3091

7. tryptophan synthase (indoleglycerol phosphate), EC 4.2.1.20
   C-(3-Indolyl)-glycerol 3-phosphate + L-serine => Glyceraldehyde 3-phosphate + H2O + L-tryptophan  (cytosol)
   Genes: 1053222.3.4209_10.peg or 1053222.3.4210_11.peg
   MetaNetX MNXR7565

8. (1S,2R)-1-C-(indol-3-yl)glycerol 3-phosphate, EC 4.2.1.20
   C-(3-Indolyl)-glycerol 3-phosphate <=> Glyceraldehyde 3-phosphate + Indole  (cytosol)
   Genes: (II9_RS21165 and II9_RS21160) or II9_RS05660
   MetaNetX MNXR9546

9. tryptophan synthase (indole), EC 4.2.1.122, 4.2.1.20
   Indole + L-serine => H2O + L-tryptophan  (cytosol)
   Genes: (II9_RS21165 and II9_RS21160) or II9_RS05660

10. Tryptophan 2-monooxygenase, EC 1.13.12.3
   O2 + L-tryptophan => CO2 + H2O + Indole-3-acetamide  (cytosol)
   Genes: II9_RS17600 or II9_RS18035
   MetaNetX MNXR7538

11. L-Tryptophan:Oxygen 2, 3-Oxidoreductase (Decyclizing), EC 1.13.11.11, 1.13.11.52
   O2 + L-tryptophan => N-formyl-L-kynurenine  (cytosol)
   Genes: (WP_000661965.1 or II9_RS14460) or (II9_RS14460 or WP_000661965.1)
   KEGG R00678; MetaNetX MNXR104944

12. N-Formyl-L-Kynurenine Amidohydrolase, EC 3.5.1.9
   N-formyl-L-kynurenine + H2O => L-kynurenine + Formate + H+  (cytosol)
   Genes: II9_RS14455 or WP_000858056.1
   Rhea 13012; KEGG R01959; MetaNetX MNXR99596

13. anthranilate synthase 2, EC 4.1.3.27
   chorismate + Ammonium => anthranilate + H2O + H+ + Pyruvate  (cytosol)
   Genes: (II9_RS21185 and II9_RS21190) or (II9_RS16210 or WP_000312630.1)
   MetaNetX MNXR81688

14. 5-(2-Formylethyl)-4,6-dihydroxypicolinate: NADP+ Oxidoreductase
   5-(beta-Formylethyl)-4,6-dihydroxypicolinate + H2O + NADP+ <=> 5-(beta-Carboxyethyl)-4,6-dihydroxypicolinate + 2 H+ + NADPH  (cytosol)
   Genes: II9_RS15825 or II9_RS09400 or WP_000414848.1 or WP_001290626.1

15. 5-(2-Formylethyl)-4,6-dihydroxypicolinate: NAD+ Oxidoreductase
   5-(beta-Formylethyl)-4,6-dihydroxypicolinate + H2O + NAD+ <=> 5-(beta-Carboxyethyl)-4,6-dihydroxypicolinate + 2 H+ + NADH  (cytosol)
   Genes: WP_001290626.1 or II9_RS15825 or II9_RS09400 or WP_000414848.1

16. 3-Hydroxy-L-Kynurenine Hydrolase, EC 3.7.1.3
   H2O + 3-hydroxy-L-kynurenine => 3-hydroxyanthranilate + L-alanine  (cytosol)
   Genes: WP_000287844.1 or II9_RS14450
   Rhea 25146; KEGG R02668; MetaNetX MNXR100656

17. Catalase, EC 1.11.1.6
   2 3-hydroxyanthranilate + 4 O2 => Cinnavalininate + 2 Hydrogen peroxide + 4 H+ + 2 superoxide  (cytosol)
   Genes: WP_001002151.1 or II9_RS12720 or WP_000392242.1 or II9_RS23040 or WP_001069173.1 or II9_RS13145 or II9_RS21595
   KEGG R02670

18. Picolinic Acid Decarboxylase, EC 4.1.1.45
   cis,cis-2-amino-3-(3-oxoprop-1-enyl)but-2-enedioate + H+ => 2-aminomuconate 6-semialdehyde(1-) + CO2  (cytosol)
   Genes: WP_000108804.1
   Rhea 16560; KEGG R04323; MetaNetX MNXR102410

19. serotonin O-methyltransferase
   5-Methyltetrahydrofolate + Serotonin <=> 5-Methoxytryptamine + H+ + 5,6,7,8-Tetrahydrofolate  (cytosol)
   Genes: II9_RS21320 or WP_000428849.1